Genome-scale model of Yarrowia lipolytica W29 (Wheeldon-Lab/iyali26_gem): Sulfur metabolism
Organism: Yarrowia lipolytica
7 reactions and 8 genes.

reaction | equation | compartment | EC | gene rule | PMID
sulfate adenylyltransferase | ATP + sulphate → diphosphate + 5'-adenylyl sulfate | cytoplasm | 2.7.7.4 | COBRAProtein634 | -
adenylyl-sulfate kinase | ATP + 5'-adenylyl sulfate → ADP + 3'-phospho-5'-adenylyl sulfate | cytoplasm | 2.7.1.25 | COBRAProtein116 | -
phosphoadenylyl-sulfate reductase (thioredoxin) | 3'-phospho-5'-adenylyl sulfate + TRX1 → 2 H+_p+1 + adenosine 3',5'-bismonophosphate + TRX1-disulphide + sulphite | cytoplasm | 1.8.4.8 | YALI1_F02309g and YALI1_B10635g | -
3',5'-bisphosphate nucleotidase | H2O + adenosine 3',5'-bismonophosphate + 4 H+_p+1 → phosphate + AMP | cytoplasm | 3.1.3.7 | YALI1_F35109g | -
sulfite reductase (NADPH2) | 5 H+_p+1 + 3 NADPH + sulphite → 3 H2O + 3 NADP(+)_C21H28N7O17P3 + hydrogen sulfide | cytoplasm | 1.8.1.2 | YALI1_D14058g and YALI1_E19603g | -
3'-Phospho-5'-adenylyl sulfate 3'-phosphohydrolase | H2O + 3'-phospho-5'-adenylyl sulfate → phosphate + 5'-adenylyl sulfate | cytoplasm | 3.1.3.7 | YALI1_F35109g | -
sulfate adenylyltransferase (ADP) | ADP + sulphate → phosphate + 5'-adenylyl sulfate | cytoplasm | 2.7.7.5 | YALI1_F37916g | -